One subsystem of eiAC560 (shakyawar/SupplMaterial_PhD), a genome-scale metabolic model of Leishmania major strain Friedlin: 7 reactions and 11 genes.
The model file names no subsystems; reactions are grouped by the subsystem or pathway that their identifiers have in BiGG, VMH, KEGG or MetaCyc, so a group may be only a fragment of its pathway.

- GDP D mannose -> Mannan + GDP + H in the cytoplasm. Mannan synthesis, no gene assigned.
- Glutathionylspermidine + Reduced glutathione + ATP <-> Reduced trypanothione + ADP + Phosphate in the cytoplasm. Trypanothione synthetase (EC 6.3.1.9), encoded by (LmjF27.1870 or LmjF36.4300) or LmjF23.0460.
- Reduced trypanothione + Hydrogen peroxide <-> Oxidized trypanothione + 2 H2O in the cytoplasm. Tryparedoxin peroxidase, encoded by ((((LmjF15.1060 or LmjF15.1080) or LmjF15.1100) or LmjF15.1120) or LmjF15.1140) or LmjF15.1160.
- Reduced trypanothione + Hydrogen peroxide <-> Oxidized trypanothione + 2 H2O in the glycosome. Tryparedoxin peroxidase, encoded by LmjF15.1040.
- Hydrogen peroxide + Reduced trypanothione <-> Oxidized trypanothione + 2 H2O in the mitochondrion. Tryparedoxin peroxidase, encoded by LmjF23.0040.
- H + 0.01 Glycerone phosphate L major + Nicotinamide adenine dinucleotide phosphate reduced -> NADP+ + 0.01 1 Acyl sn glycerol 3 phosphate L major in the glycosome. Acyldihydroxyacetonephosphate reductase (L. major) (EC 1.1.1.101), no gene assigned.
- Ammonium <-> H + Ammonia in the glycosome. Nh4 Dissociation, no gene assigned.

Subsystem: Other